One subsystem of AGORA2 Streptococcus agalactiae GB00929, a genome-scale metabolic model of Streptococcus agalactiae GB00929, version 2.01: 18 reactions and 2 genes.

- L-alanyl-L-aspartate + Water <=> L-alanine + L-aspartate in the cytosol. Hydrolysis of L-alanyl-L-aspartate (EC 3.4.11.23), encoded by QOR44_RS04050 [WP_000631567.1] or SAG0362_RS112670.
- L-alanyl-L-glutamine + Water <=> L-alanine + L-glutamine in the cytosol. Hydrolysis of L-alanyl-L-glutamine (EC 3.4.11.23), encoded by SAG0362_RS112670 or QOR44_RS04050 [WP_000631567.1].
- L-alanyl-L-glutamate + Water <=> L-alanine + L-glutamate in the cytosol. Hydrolysis of L-alanyl-L-glutamate (EC 3.4.11.23), encoded by SAG0362_RS112670 or QOR44_RS04050 [WP_000631567.1].
- L-alanylglycine + Water <=> L-alanine + Glycine in the cytosol. Hydrolysis of L-alanylglycine (EC 3.4.11.23), encoded by QOR44_RS04050 [WP_000631567.1] or SAG0362_RS112670.
- L-alanyl-L-histidine + Water <=> L-alanine + L-histidine in the cytosol. Hydrolysis of L-alanyl-L-histidine (EC 3.4.11.23), encoded by QOR44_RS04050 [WP_000631567.1] or SAG0362_RS112670.
- L-alanyl-L-leucine + Water <=> L-alanine + L-leucine in the cytosol. Hydrolysis of L-alanyl-L-leucine (EC 3.4.11.23), encoded by QOR44_RS04050 [WP_000631567.1] or SAG0362_RS112670.
- L-alanyl-L-threonine + Water <=> L-alanine + L-threonine in the cytosol. Hydrolysis of L-alanyl-L-threonine (EC 3.4.11.23), encoded by QOR44_RS04050 [WP_000631567.1] or SAG0362_RS112670.
- Water + L-methionyl-L-alanine <=> L-alanine + L-methionine in the cytosol. Hydrolysis of L-methionyl-L-alanine (EC 3.4.11.23), encoded by SAG0362_RS112670 or QOR44_RS04050 [WP_000631567.1].
- Glycyl-L-methionine + Water <=> Glycine + L-methionine in the cytosol. Hydrolysis of Glycyl-L-methionine (EC 3.4.11.23), encoded by SAG0362_RS112670 or QOR44_RS04050 [WP_000631567.1].
- Glycyl-L-asparagine + Water <=> L-asparagine + Glycine in the cytosol. Hydrolysis of Glycyl-L-asparagine (EC 3.4.11.23), encoded by SAG0362_RS112670 or QOR44_RS04050 [WP_000631567.1].
- Glycyl-L-aspartate + Water <=> L-aspartate + Glycine in the cytosol. Hydrolysis of Glycyl-L-aspartate (EC 3.4.11.23), encoded by SAG0362_RS112670 or QOR44_RS04050 [WP_000631567.1].
- Glycyl-L-glutamine + Water <=> L-glutamine + Glycine in the cytosol. Hydrolysis of Glycyl-L-glutamine (EC 3.4.11.23), encoded by SAG0362_RS112670 or QOR44_RS04050 [WP_000631567.1].
- Glycyl-L-glutamate + Water <=> L-glutamate + Glycine in the cytosol. Hydrolysis of Glycyl-L-glutamate (EC 3.4.11.23), encoded by SAG0362_RS112670 or QOR44_RS04050 [WP_000631567.1].
- Glycylleucine + Water <=> Glycine + L-leucine in the cytosol. Hydrolysis of Glycylleucine (EC 3.4.11.2), encoded by SAG0362_RS112670 or QOR44_RS04050 [WP_000631567.1].
- Glycylphenylalanine + Water <=> Glycine + L-phenylalanine in the cytosol. Hydrolysis of Glycylphenylalanine (EC 3.4.11.2), encoded by QOR44_RS04050 [WP_000631567.1] or SAG0362_RS112670.
- Glycylproline + Water <=> Glycine + L-proline in the cytosol. Hydrolysis of Prolylglycine (EC 3.4.13.18), encoded by SAG0362_RS112670 or QOR44_RS04050 [WP_000631567.1].
- Glycyl-L-tyrosine + Water <=> Glycine + L-tyrosine in the cytosol. Hydrolysis of Glycyl-L-tyrosine (EC 3.4.11.23), encoded by QOR44_RS04050 [WP_000631567.1] or SAG0362_RS112670.
- Gly-Cys + Water => L-cysteine + Glycine in the cytosol. Gly-Cys aminopeptidase, encoded by QOR44_RS04050 [WP_000631567.1] or SAG0362_RS112670.

Genes: QOR44_RS04050, SAG0362_RS112670

Subsystem: Peptide metabolism